Clostridium_sp_M62 (aitorres2/Analysis-of-Metabolic-Interactions-in-a-Synthetic-Consortium-Including-Butyrogenic-Gut-Microbes): NAD salvage pathway I (PNC VI cycle)
Organism: an organism or community that the file does not name
6 reactions and 3 genes.

reaction | equation | compartment | EC | gene rule | PMID
NAD+ phosphohydrolase | H2O + NAD => 2 H+ + AMP + Nicotinamide ribonucleotide | cytosol | 3.6.1.23, 3.6.1.9, 3.6.1.19 | contig_36_45934_45368 | -
deamido-NAD+:ammonia ligase (AMP-forming) | NH3 + ATP + Deamido-NAD => PPi + 2 H+ + NAD + AMP | cytosol | 6.3.5.1 | contig_12_137645_135693 | -
Deamido-NAD+:L-glutamine amido-ligase (AMP-forming) | H2O + ATP + L-Glutamine + Deamido-NAD => PPi + 2 H+ + NAD + L-Glutamate + AMP | cytosol | 6.3.5.1 | contig_12_137645_135693 | -
Nicotinate D-ribonucleotide:diphosphate phosphoribosyltransferase | PRPP + Niacin => PPi + Nicotinate ribonucleotide | cytosol | 6.3.4.21, 2.4.2.11 | contig_30_69715_71133 | -
Deamino-NAD+ nucleotidohydrolase | H2O + Deamido-NAD => 2 H+ + AMP + Nicotinate ribonucleotide | cytosol | 3.6.1.23, 3.6.1.9, 3.6.1.19 | contig_36_45934_45368 | -
nicotinic acid mononucleotide pyrophosphorylase | H2O + ATP + PRPP + Niacin => PPi + Phosphate + H+ + ADP + Nicotinate ribonucleotide | cytosol | 6.3.4.21, 2.4.2.11 | contig_30_69715_71133 | -